One subsystem of KBase model GCF_000147695.2, a genome-scale metabolic model of Thermoanaerobacter wiegelii Rt8.B1: 7 reactions and 9 genes.
The model file names no subsystems; reactions are grouped by the subsystem or pathway that their identifiers have in BiGG, VMH, KEGG or MetaCyc, so a group may be only a fragment of its pathway.

1. (3R)-3-Hydroxybutanoyl-CoA hydro-lyase, EC 4.2.1.55
   (R)-3-Hydroxybutanoyl-CoA <=> H2O + Crotonyl-CoA  (cytosol)
   Genes: THEWI_RS03065 and THEWI_RS03025

2. (R,R)-tartrate hydro-lyase (oxaloacetate-forming), EC 4.2.1.32
   Tartrate => H2O + Oxaloacetate  (cytosol)
   Genes: THEWI_RS00455 or THEWI_RS00450

3. 4-hydroxy-2-oxoglutarate glyoxylate-lyase (pyruvate-forming), EC 4.1.3.16, 4.1.3.42
   4-Hydroxy-2-oxoglutarate <=> Pyruvate + Glyoxalate  (cytosol)
   Genes: THEWI_RS01000 and THEWI_RS01055 and THEWI_RS09460

4. Glycolate:NADP+ oxidoreductase, EC 1.1.1.26, 1.1.1.79
   NADP + Glycolate <=> NADPH + Glyoxalate + H+  (cytosol)
   Genes: THEWI_RS09535

5. Glycolate:NAD+ oxidoreductase, EC 1.1.1.26, 1.1.1.29, 1.1.99.14
   NAD + Glycolate <=> NADH + Glyoxalate + H+  (cytosol)
   Genes: THEWI_RS09535

6. 2-Phosphoglycolate phosphohydrolase, EC 3.1.3.18
   H2O + 2-Phosphoglycolate => Phosphate + Glycolate  (cytosol)
   Genes: THEWI_RS08675

7. glycolaldehyde:NAD+ oxidoreductase, EC 1.2.1.21
   H2O + NAD + Glycolaldehyde => NADH + 2 H+ + Glycolate  (cytosol)

Genes: THEWI_RS03065, THEWI_RS03025, THEWI_RS00455, THEWI_RS00450, THEWI_RS09535, THEWI_RS01000, THEWI_RS01055, THEWI_RS09460, THEWI_RS08675

Subsystem: Glyoxylate and dicarboxylate metabolism